Path2Models BMID000000140483: Terpenoid backbone biosynthesis
Organism: Yersinia pseudotuberculosis serotype IB (strain PB1/+)
16 reactions and 21 genes.
The model assigns no subsystems; reactions are grouped by the KEGG pathway of their KEGG reaction, so a group may be only a fragment of its pathway. Arrows are two-way because the pipeline did not curate directions.

1. acetyl-CoA:acetoacetyl-CoA C-acetyltransferase (thioester-hydrolysing, carboxymethyl-forming) (MNXR2982_i), EC 2.3.3.10, 4.1.3.5
   H(+) + CoA + (3S)-3-hydroxy-3-methylglutaryl-CoA(5-) <=> acetoacetyl-CoA(4-) + H2O + acetyl-CoA(4-)  (intracellular)
   Genes: YPTS_1582

2. 1-Deoxy-D-xylulose-5-phosphate pyruvate-lyase (carboxylating) (MNXR1819_i), EC 2.2.1.7
   H(+) + pyruvate + D-glyceraldehyde 3-phosphate <=> CO(2) + 1-deoxy-D-xylulose 5-phosphate(2-)  (intracellular)
   Genes: YPTS_0980 or MetaCyc_GHIH_1090_MONOMER

3. 1-Deoxy-D-xylulose-5-phosphate isomeroreductase (MNXR1818_i), EC 1.1.1.267
   H(+) + NADPH + 1-deoxy-D-xylulose 5-phosphate(2-) <=> 2-C-methyl-D-erythritol 4-phosphate(2-) + NADP(+)  (intracellular)
   Genes: YPTS_3119 or MetaCyc_GHIH_3254_MONOMER

4. CTP: 2-C-Methyl-D-erythritol 4-phosphate cytidylyltransferase (MNXR3483_i), EC 2.7.7.60
   H(+) + diphosphate(3-) + 4-CDP-2-C-methyl-D-erythritol(2-) <=> H(+) + 2-C-methyl-D-erythritol 4-phosphate(2-) + CTP(3-)  (intracellular)
   Genes: YPTS_0804 or MetaCyc_GHIH_908_MONOMER

5. dimethyallyl diphosphate:NADP+ oxidoreductase (MNXR57608_i), EC 1.17.1.2
   Dimethylallyl diphosphate + H2O + NADP(+) <=> H(+) + NADPH + 1-hydroxy-2-methyl-2-(E)-butenyl 4-diphosphate  (intracellular)
   Genes: YPTS_0644 or MetaCyc_GHIH_748_MONOMER

6. (E)-4-hydroxy-3-methylbut-2-en-1-yl-diphosphate:oxidized ferredoxin oxidoreductase (hydrating) (MNXR57061_i), EC 1.17.7.1
   H(+) + 2-C-methyl-D-erythritol 2,4-cyclic diphosphate(2-) + 2 reduced ferredoxin <=> 2 oxidized ferredoxin + H2O + 1-hydroxy-2-methyl-2-(E)-butenyl 4-diphosphate  (intracellular)
   Genes: YPTS_2950 or MetaCyc_GHIH_3082_MONOMER

7. R08210 (MNXR55241_i), EC 1.17.1.2
   Dimethylallyl diphosphate + H2O + NAD(+) <=> H(+) + NADH(2-) + 1-hydroxy-2-methyl-2-(E)-butenyl 4-diphosphate  (intracellular)
   Genes: YPTS_0644

8. isopentenyl-diphosphate:NAD(P)+ oxidoreductase (MNXR57060_i), EC 1.17.1.2
   H2O + NADP(+) + Isopentenyl diphosphate <=> H(+) + NADPH + 1-hydroxy-2-methyl-2-(E)-butenyl 4-diphosphate  (intracellular)
   Genes: YPTS_0644 or MetaCyc_GHIH_748_MONOMER

9. isopentenyl-diphosphate:NAD+ oxidoreductase (MNXR55660_i), EC 1.17.1.2
   H2O + NAD(+) + Isopentenyl diphosphate <=> H(+) + NADH(2-) + 1-hydroxy-2-methyl-2-(E)-butenyl 4-diphosphate  (intracellular)
   Genes: YPTS_0644

10. ATP:4-(Cytidine 5'-diphospho)-2-C-methyl-D-erythritol 2-phosphotransferase (MNXR1102_i), EC 2.7.1.148
   H(+) + 4-CDP-2-C-methyl-D-erythritol 2-phosphate + ADP <=> 4-CDP-2-C-methyl-D-erythritol(2-) + ATP  (intracellular)
   Genes: YPTS_2060 or MetaCyc_GHIH_2184_MONOMER

11. 2-Phospho-4-(cytidine 5'-diphospho)-2-C-methyl-D-erythritol CMP-lyase (cyclizing) (MNXR3474_i), EC 4.6.1.12
   4-CDP-2-C-methyl-D-erythritol 2-phosphate <=> 2-C-methyl-D-erythritol 2,4-cyclic diphosphate(2-) + CMP  (intracellular)
   Genes: YPTS_0805 or MetaCyc_GHIH_909_MONOMER

12. Isopentenyl-diphosphate delta3-delta2-isomerase (MNXR55657_i), EC 5.3.3.2
   Dimethylallyl diphosphate <=> Isopentenyl diphosphate  (intracellular)

13. GPPSYN-RXN (MNXR55238_i), EC 2.5.1.1, 2.5.1.10, 2.5.1.29
   Dimethylallyl diphosphate + Isopentenyl diphosphate <=> Geranyl diphosphate + diphosphate(3-)  (intracellular)
   Genes: YPTS_0981

14. Geranyl-diphosphate:isopentenyl-diphosphate geranyltrans-transferase (MNXR55607_i), EC 2.5.1.1, 2.5.1.10, 2.5.1.29
   Geranyl diphosphate + Isopentenyl diphosphate <=> diphosphate(3-) + Farnesyl diphosphate  (intracellular)
   Genes: YPTS_0981 or MetaCyc_GHIH_1091_MONOMER

15. (2E,6E)-farnesyl-diphosphate:isopentenyl-diphosphate cistransferase (adding 8 isopentenyl units) (MNXR55990_i), EC 2.5.1.31
   Farnesyl diphosphate + 8 Isopentenyl diphosphate <=> 8 diphosphate(3-) + Undecaprenyl diphosphate  (intracellular)
   Genes: YPTS_3118 or MetaCyc_GHIH_3253_MONOMER

16. (2E,6E)-farnesyl-diphosphate:isopentenyl-diphosphate farnesyltranstransferase (adding 5 isopentenyl units) (MNXR55805_i), EC 2.5.1.90
   Farnesyl diphosphate + 5 Isopentenyl diphosphate <=> 5 diphosphate(3-) + all-trans-Octaprenyl diphosphate  (intracellular)
   Genes: YPTS_0493 or MetaCyc_GHIH_592_MONOMER